Cardiolipin Biosynthesis CL(16:0/22:5(4Z,7Z,10Z,13Z,16Z)/22:6(4Z,7Z,10Z,13Z,16Z,19Z)/14:0) (SMP0207965)

Organism: Homo sapiens
Category: Metabolite Pathway / Metabolic

Description:
Cardiolipin (CL) is an important component of the inner mitochondrial membrane where it constitutes about 20% of the total lipid composition. It is essential for the optimal function of numerous enzymes that are involved in mitochondrial energy metabolism (Wikipedia). Cardiolipin biosynthesis occurs mainly in the mitochondria, but there also exists an alternative synthesis route for CDP-diacylglycerol that takes place in the endoplasmic reticulum. This second route may supplement this pathway. All membrane-localized enzymes are coloured dark green in the image. First, dihydroxyacetone phosphate (or glycerone phosphate) from glycolysis is used by the cytosolic enzyme glycerol-3-phosphate dehydrogenase [NAD(+)] to synthesize sn-glycerol 3-phosphate. Second, the mitochondrial outer membrane enzyme glycerol-3-phosphate acyltransferase esterifies an acyl-group to the sn-1 position of sn-glycerol 3-phosphate to form 1-acyl-sn-glycerol 3-phosphate (lysophosphatidic acid or LPA). Third, the enzyme 1-acyl-sn-glycerol-3-phosphate acyltransferase converts LPA into phosphatidic acid (PA or 1,2-diacyl-sn-glycerol 3-phosphate) by esterifying an acyl-group to the sn-2 position of the glycerol backbone. PA is then transferred to the inner mitochondrial membrane to continue cardiolipin synthesis. Fourth, magnesium-dependent phosphatidate cytidylyltransferase catalyzes the conversion of PA into CDP-diacylglycerol. Fifth, CDP-diacylglycerol--glycerol-3-phosphate 3-phosphatidyltransferase synthesizes phosphatidylglycerophosphate (PGP). Sixth, phosphatidylglycerophosphatase and protein-tyrosine phosphatase dephosphorylates PGP to form phosphatidylglycerol (PG). Last, cardiolipin synthase catalyzes the synthesis of cardiolipin by transferring a phosphatidyl group from a second CDP-diacylglycerol to PG. It requires a divalent metal cation cofactor.

Proteins:
Glycerol-3-phosphate dehydrogenase [NAD(+)], cytoplasmic (GPD1, P21695); 1-Acyl-sn-glycerol-3-phosphate acyltransferase epsilon (AGPAT5, Q9NUQ2); Phosphatidate cytidylyltransferase 2 (CDS2, O95674); CDP-diacylglycerol--glycerol-3-phosphate 3-phosphatidyltransferase, mitochondrial (PGS1, Q32NB8); Phosphatidylglycerophosphatase and protein-tyrosine phosphatase 1 (PTPMT1, Q8WUK0); Cardiolipin synthase (CRLS1, Q9UJA2); Glycerol-3-phosphate acyltransferase

Genes in the diagram:
GPAM

Metabolites:
CDP-DG(16:0/22:5(4Z,7Z,10Z,13Z,16Z)); Coenzyme A; Cytidine monophosphate; Cytidine triphosphate; Dihydroxyacetone phosphate; Glycerol 3-phosphate; Hydrogen Ion; LysoPA(16:0/0:0); NAD; NADH; Osbondoyl-CoA; PA(16:0/22:5(4Z,7Z,10Z,13Z,16Z)); PG(16:0/16:0); PGP(16:0/22:5(4Z,7Z,10Z,13Z,16Z)); Phosphate; Pyrophosphate; Water

Reactions among these elements:
1. Dihydroxyacetone phosphate + NADH => Glycerol 3-phosphate + NAD; catalysed by Glycerol-3-phosphate dehydrogenase [NAD(+)], cytoplasmic (GPD1)
2. LysoPA(16:0/0:0) + Osbondoyl-CoA => PA(16:0/22:5(4Z,7Z,10Z,13Z,16Z)) + Coenzyme A; catalysed by 1-Acyl-sn-glycerol-3-phosphate acyltransferase epsilon (AGPAT5)
3. Cytidine triphosphate + PA(16:0/22:5(4Z,7Z,10Z,13Z,16Z)) => Pyrophosphate + CDP-DG(16:0/22:5(4Z,7Z,10Z,13Z,16Z)); catalysed by Phosphatidate cytidylyltransferase 2 (CDS2)
4. CDP-DG(16:0/22:5(4Z,7Z,10Z,13Z,16Z)) + Glycerol 3-phosphate => PGP(16:0/22:5(4Z,7Z,10Z,13Z,16Z)) + Cytidine monophosphate; catalysed by CDP-diacylglycerol--glycerol-3-phosphate 3-phosphatidyltransferase, mitochondrial (PGS1)

References:
PMID 16678169, PMID 21173190, PMID 22409430, PMID 16460752, PMID 24549054, PMID 7772607, PMID 14702039, PMID 17974005